Pathway: Arginine and proline metabolism - Chlamydia trachomatis L1/224
KEGG pathway ctlx00330
Organism: Chlamydia trachomatis L1/224 (Prokaryotes > Bacteria > Chlamydiota > Chlamydia)
Derived from the reference map by orthology, which does not show that the pathway is active here.
Class: Metabolism > Amino acid metabolism

## Reactions
* L-Arginine => Agmatine. L-Arginine <=> Agmatine + CO2 (R00566, EC 4.1.1.19). Catalysed by arginine decarboxylase: L1224_00387.
* L-erythro-4-Hydroxyglutamate => (4R)-4-Hydroxy-2-oxoglutarate. L-erythro-4-Hydroxyglutamate + 2-Oxoglutarate <=> (4R)-4-Hydroxy-2-oxoglutarate + L-Glutamate (R05052, EC 2.6.1.1). Catalysed by aspartate aminotransferase: L1224_00670.
